One subsystem of Gut microbiome atlas model msp_0080, a genome-scale metabolic model of Prevotellamassilia timonensis (metagenomic species pangenome msp_0080): 6 reactions.
The model file names no subsystems; reactions are grouped by the subsystem or pathway that their identifiers have in BiGG, VMH, KEGG or MetaCyc, so a group may be only a fragment of its pathway.

- H2O + LacCer -> beta D-Galactose + Glucocerebroside in the cytosol. beta-D-Galactosyl-1,4-beta-D-glucosylceramide galactohydrolase (EC 3.2.1.23), no gene assigned.
- H2O + Glucocerebroside -> D-Glucose + Ceramide in the cytosol. D-Glucosyl-N-acylsphingosine glucohydrolase (EC 3.2.1.45), no gene assigned.
- H2O + GM4 -> Neu5Ac + Cerebroside in the cytosol. Acylneuraminyl hydrolase (EC 3.2.1.18), no gene assigned.
- H2O + Sulfatide -> Sulfate + H+ + Cerebroside in the cytosol. Sulfatide sulfohydrolase (EC 3.1.6.1, 3.1.6.8), no gene assigned.
- H2O + LacCer -> Galactose + Glucocerebroside in the cytosol. beta-D-Galactosyl-1,4-beta-D-glucosylceramide galactohydrolase (EC 3.2.1.23), no gene assigned.
- H2O + Digalactosylceramide -> Galactose + Cerebroside in the cytosol. Digalactosylceramide galactohydrolase (EC 3.2.1.22), no gene assigned.

Subsystem: Sphingolipid metabolism